One subsystem of AGORA2 Escherichia coli KTE136, a genome-scale metabolic model of Escherichia coli KTE136, version 2.01: 20 reactions and 16 genes.

- Glyceraldehyde 3-phosphate + H+ + Pyruvate → CO2 + 1-deoxy-D-xylulose 5-phosphate in the cytosol. 1-deoxy-D-xylulose 5-phosphate synthase (EC 4.1.3.37), encoded by 1182719.3.850.peg. MetaNetX MNXR55306.
- 1-deoxy-D-xylulose 5-phosphate + H+ + NADPH ⇌ 2-C-methyl-D-erythritol 4-phosphate + NADP+ in the cytosol. 1-deoxy-D-xylulose reductoisomerase, reversible (EC 1.1.1.267), encoded by A1YO_RS18650 or WP_000811923.1. MetaNetX MNXR1818.
- 2-C-methyl-D-erythritol 4-phosphate + CTP + H+ → 4-(cytidine 5-diphospho)-2-C-methyl-D-erythritol + Diphosphate in the cytosol. 2-C-methyl-D-erythritol 4-phosphate cytidylyltransferase (EC 2.7.7.60), encoded by WP_000246136.1 or A1YO_RS06755. MetaNetX MNXR69431.
- 4-(cytidine 5-diphospho)-2-C-methyl-D-erythritol + ATP → 2-phospho-4-(cytidine 5-diphospho)-2-C-methyl-D-erythritol + ADP + H+ in the cytosol. 4-(cytidine 5-diphospho)-2-C-methyl-D-erythritol kinase (EC 2.7.1.148), encoded by A1YO_RS13750. MetaNetX MNXR1102.
- 2-phospho-4-(cytidine 5-diphospho)-2-C-methyl-D-erythritol → 2-C-methyl-D-erythritol 2,4-cyclodiphosphate + CMP in the cytosol. 2-C-methyl-D-erythritol 2,4-cyclodiphosphate synthase (EC 4.6.1.12), encoded by WP_001219242.1 or A1YO_RS06760. MetaNetX MNXR3474.
- 2-C-methyl-D-erythritol 2,4-cyclodiphosphate + NADH → 1-hydroxy-2-methyl-2-(E)-butenyl 4-diphosphate + H2O + NAD+ in the cytosol. 2C-methyl-D-erythritol 2,4 cyclodiphosphate dehydratase (EC 1.17.7.1), encoded by A1YO_RS07825. MetaNetX MNXR55700.
- 1-hydroxy-2-methyl-2-(E)-butenyl 4-diphosphate + H+ + NADH → Dimethylallyl diphosphate + H2O + NAD+ in the cytosol. 1-hydroxy-2-methyl-2-(E)-butenyl 4-diphosphate reductase (dmpp) (EC 1.17.1.2), encoded by A1YO_RS19345 or WP_001166406.1. MetaNetX MNXR68731.
- Aspulvinone E + 2 Dimethylallyl diphosphate ⇌ Aspulvinone H + 2 Diphosphate in the cytosol. Dimethylallyl-diphosphate:aspulvinone-E dimethylallyltransferase, encoded by A1YO_RS21385.
- 1-hydroxy-2-methyl-2-(E)-butenyl 4-diphosphate + H+ + NADPH ⇌ Dimethylallyl diphosphate + H2O + NADP+ in the cytosol. 4-hydroxy-3-methylbut-2-enyl diphosphate reductase (NADP), reversible (EC 1.17.1.2), encoded by WP_001166406.1 or A1YO_RS19345. MetaNetX MNXR71767.
- Dimethylallyl diphosphate + Leachianone G ⇌ Diphosphate + Sophoraflavanone G in the cytosol. dimethylallyl-diphosphate:leachianone-G 2-dimethylallyltransferase, encoded by A1YO_RS20755.
- Dimethylallyl diphosphate + Naringenin ⇌ Flavaprenin + Diphosphate in the cytosol. dimethylallyl-diphosphate:naringenin 8-dimethylallyltransferase, encoded by A1YO_RS00425.
- 1-hydroxy-2-methyl-2-(E)-butenyl 4-diphosphate + H+ + NADH → H2O + Isopentenyl diphosphate + NAD+ in the cytosol. 1-hydroxy-2-methyl-2-(E)-butenyl 4-diphosphate reductase (ipdp) (EC 1.17.1.2), encoded by WP_001166406.1 or A1YO_RS19345. MetaNetX MNXR55660.
- 2-trans,6-trans,10-trans-geranylgeranyl diphosphate(3-) + Isopentenyl diphosphate → all-trans-Pentaprenyl diphosphate + Diphosphate in the cytosol. geranylgeranyltranstransferase (EC 2.5.1.81), encoded by A1YO_RS04470. MetaNetX MNXR71442.
- Isopentenyl diphosphate + all-trans-Pentaprenyl diphosphate → all-trans-Hexaprenyl diphosphate + Diphosphate in the cytosol. trans-pentaprenyltranstransferase (EC 2.5.1.90), encoded by A1YO_RS04470. MetaNetX MNXR74519.
- all-trans-Hexaprenyl diphosphate + Isopentenyl diphosphate → all-trans-Heptaprenyl diphosphate + Diphosphate in the cytosol. trans-hexaprenyltranstransferase (EC 2.5.1.30), encoded by A1YO_RS04470. MetaNetX MNXR69238.
- all-trans-Heptaprenyl diphosphate + Isopentenyl diphosphate → all-trans-Octaprenyl diphosphate + Diphosphate in the cytosol. all-trans-Heptaprenyltransferase (EC 2.5.1.90), encoded by A1YO_RS04470. MetaNetX MNXR74518.
- Farnesyl diphosphate + 4 Isopentenyl diphosphate → all-trans-Heptaprenyl diphosphate + 4 Diphosphate in the cytosol. prenyl transferase (EC 2.5.1.30), no gene assigned.
- 1-hydroxy-2-methyl-2-(E)-butenyl 4-diphosphate + H+ + NADPH → H2O + Isopentenyl diphosphate + NADP+ in the cytosol. isopentenyl-diphosphateNAD(P)+ oxidoreductase (EC 1.17.1.2), encoded by A1YO_RS19345 or WP_001166406.1. MetaNetX MNXR57060.
- H2O + O2 + Prenyl-L-cysteine → L-cysteine + Hydrogen peroxide + Prenal in the cytosol. S-prenyl-L-cysteine:oxygen oxidoreductase, encoded by WP_001305659.1.
- 4-hydroxybenzoate + all-trans-Nonaprenyl diphosphate; solanesyl diphosphate ⇌ Nonaprenyl-4-hydroxybenzoate + Diphosphate in the cytosol. solanesyl-diphosphate:4-hydroxybenzoate nonaprenyltransferase, encoded by A1YO_RS21385.

Subsystem: Terpenoid backbone biosynthesis